De Novo Triacylglycerol Biosynthesis TG(20:4(5Z,8Z,11Z,14Z)/22:5(7Z,10Z,13Z,16Z,19Z)/18:4(6Z,9Z,12Z,15Z)) (SMP0024960, PW025835)

Organism: Homo sapiens
Category: Metabolic

Description:
A triglyceride (TG, triacylglycerol, TAG, or triacylglyceride) is an ester derived from glycerol and three fatty acids. Triglycerides are the main constituents of body fat in humans and other animals, as well as vegetable fat. They are also present in the blood to enable the bidirectional transference of adipose fat and blood glucose from the liver, and are a major component of human skin oils. (Wikipedia) De novo biosynthesis of triglycerides is also known as the phosphatidic acid pathway, and it is mainly associated with the liver and adipose tissue. All membrane-localized enzymes are coloured dark green in the image. First, dihydroxyacetone phosphate (or glycerone phosphate) from glycolysis is used by the cytosolic enzyme glycerol-3-phosphate dehydrogenase [NAD(+)] to synthesize sn-glycerol 3-phosphate. Second, the mitochondrial outer membrane enzyme glycerol-3-phosphate acyltransferase esterifies an acyl-group to the sn-1 position of sn-glycerol 3-phosphate to form 1-acyl-sn-glycerol 3-phosphate (lysophosphatidic acid or LPA). The next three steps are localized to the endoplasmic reticulum membrane. The enzyme 1-acyl-sn-glycerol-3-phosphate acyltransferase converts LPA into phosphatidic acid (1,2-diacyl-sn-glycerol 3-phosphate) by esterifying an acyl-group to the sn-2 position of the glycerol backbone. Next, magnesium-dependent phosphatidate phosphatase catalyzes the conversion of phosphatidic acid into diacylglycerol. Last, the enzyme diacylglycerol O-acyltransferase synthesizes triacylglycerol from diacylglycerol and a fatty acyl-CoA.

Proteins:
Glycerol-3-phosphate acyltransferase 1, mitochondrial (GPAM, Q9HCL2); Glycerol-3-phosphate dehydrogenase [NAD(+)], cytoplasmic (GPD1, P21695); 1-acyl-sn-glycerol-3-phosphate acyltransferase alpha (AGPAT1, Q99943); Diacylglycerol O-acyltransferase 1 (DGAT1, O75907); Phosphatidate phosphatase LPIN1 (LPIN1, Q14693)

Metabolites:
Arachidonyl-CoA; Clupanodonoyl-CoA; Coenzyme A; DG(20:4(5Z,8Z,11Z,14Z)/22:5(7Z,10Z,13Z,16Z,19Z)/0:0); Dihydroxyacetone phosphate; Glycerol 3-phosphate; Hydrogen Ion; LPA(20:4(5Z,8Z,11Z,14Z)/0:0); NAD; NADH; PA(20:4(5Z,8Z,11Z,14Z)/22:5(7Z,10Z,13Z,16Z,19Z)); Phosphate; Stearidonoyl-CoA; TG(20:4(5Z,8Z,11Z,14Z)/22:5(7Z,10Z,13Z,16Z,19Z)/18:4(6Z,9Z,12Z,15Z)); Water

Steps:
1. NADH + Dihydroxyacetone phosphate + Hydrogen Ion => NAD + Glycerol 3-phosphate; catalyst: Glycerol-3-phosphate dehydrogenase [NAD(+)], cytoplasmic (GPD1)
2. Arachidonyl-CoA + Glycerol 3-phosphate => Coenzyme A + LPA(20:4(5Z,8Z,11Z,14Z)/0:0); catalyst: Glycerol-3-phosphate acyltransferase 1, mitochondrial (GPAM)
3. Clupanodonoyl-CoA + LPA(20:4(5Z,8Z,11Z,14Z)/0:0) => Coenzyme A + PA(20:4(5Z,8Z,11Z,14Z)/22:5(7Z,10Z,13Z,16Z,19Z)); catalyst: 1-acyl-sn-glycerol-3-phosphate acyltransferase alpha (AGPAT1)
4. Water + PA(20:4(5Z,8Z,11Z,14Z)/22:5(7Z,10Z,13Z,16Z,19Z)) => DG(20:4(5Z,8Z,11Z,14Z)/22:5(7Z,10Z,13Z,16Z,19Z)/0:0) + Phosphate; catalyst: Phosphatidate phosphatase LPIN1 (LPIN1)
5. DG(20:4(5Z,8Z,11Z,14Z)/22:5(7Z,10Z,13Z,16Z,19Z)/0:0) + Stearidonoyl-CoA => Coenzyme A + TG(20:4(5Z,8Z,11Z,14Z)/22:5(7Z,10Z,13Z,16Z,19Z)/18:4(6Z,9Z,12Z,15Z)); catalyst: Diacylglycerol O-acyltransferase 1 (DGAT1)

Linked pathways:
Glycolysis via Dihydroxyacetone phosphate

References:
PMID 18238778, PMID 21873652, PMID 16214399, PMID 8944226, PMID 24549054, PMID 7772607, PMID 14702039, PMID 17974005